P2_A11 (Mvgnu/glyclact): Butanoate metabolism
Organism: an organism or community that the file does not name
10 reactions and 6 genes.
The model file names no subsystems; reactions are grouped by the subsystem or pathway that their identifiers have in BiGG, VMH, KEGG or MetaCyc, so a group may be only a fragment of its pathway.

reaction | equation | compartment | EC | gene rule | PMID
Alcohol dehydrogenase (butanol) NADP depnedent | Butanol + Nicotinamide adenine dinucleotide phosphate -> Butanal + H+ + Nicotinamide adenine dinucleotide phosphate - reduced | cytosol | 1.1.1.-, 1.1.1.1, 1.1.1.188, 1.1.1.2, 1.1.1.21 | - | -
Butanol synthase | Butanal + H+ + Nicotinamide adenine dinucleotide - reduced <-> 1-Butanol + Nicotinamide adenine dinucleotide | cytosol | 1.1.1.- | BBACCPMK_00661 or BBACCPMK_00993 | -
Butanol synthase (NADPH) | Butanal + H+ + Nicotinamide adenine dinucleotide phosphate - reduced -> 1-Butanol + Nicotinamide adenine dinucleotide phosphate | cytosol | 1.1.1.-, 1.1.1.1, 1.1.1.188, 1.1.1.2, 1.1.1.21 | BBACCPMK_02764 | -
HCO3 equilibration reaction | CO2 + H2O <-> H+ + Bicarbonate | cytosol | 4.2.1.1 | BBACCPMK_00243 (can also be spontaneous) | -
VACOAI_2 | 4 H+ + Vinylacetyl-CoA <-> Crotonyl-CoA | cytosol | - | - | -
Acetoin dehydrogenase | R Acetoin + Nicotinamide adenine dinucleotide -> Diacetyl + H+ + Nicotinamide adenine dinucleotide - reduced | cytosol | 1.1.1.303 | BBACCPMK_01464 | -
ACTD_1 | Diacetyl + Nicotinamide adenine dinucleotide - reduced + H+ -> R Acetoin + Nicotinamide adenine dinucleotide | cytosol | - | BBACCPMK_00770 | -
Acetoin dehydrogenase | R Acetoin + Nicotinamide adenine dinucleotide phosphate -> Diacetyl + H+ + Nicotinamide adenine dinucleotide phosphate - reduced | cytosol | - | BBACCPMK_01464 | -
SAOR | Diacetyl + Nicotinamide adenine dinucleotide - reduced + H+ -> S-acetoin + Nicotinamide adenine dinucleotide | cytosol | - | BBACCPMK_00770 | -
ARSR | R Acetoin <-> S-acetoin | cytosol | - | - | -